One subsystem of Path2Models BMID000000142308, a genome-scale metabolic model of Streptococcus pneumoniae serotype 14 (strain INV200): 28 reactions and 16 genes.
The model assigns no subsystems; reactions are grouped by the KEGG pathway of their KEGG reaction, so a group may be only a fragment of its pathway. Arrows are two-way because the pipeline did not curate directions.

reaction | equation | compartment | EC | gene rule | PMID
ATP:L-aspartate 4-phosphotransferase | ATP + L-aspartate(1-) <=> 4-phosphonato-L-aspartic acid(2-) + ADP | intracellular | 2.7.2.4 | SPNINV200_03750 | -
L-Aspartate-4-semialdehyde:NADP+ oxidoreductase (phosphorylating) | H(+) + 4-phosphonato-L-aspartic acid(2-) + NADPH <=> L-aspartate 4-semialdehyde + NADP(+) + phosphate | intracellular | 1.2.1.11 | SPNINV200_09340 | -
L-Homoserine:NAD+ oxidoreductase | H(+) + NADH(2-) + L-aspartate 4-semialdehyde <=> L-homoserine zwitterion + NAD(+) | intracellular | 1.1.1.3 | SPNINV200_12070 | -
L-homoserine:NADP+ oxidoreductase | H(+) + L-aspartate 4-semialdehyde + NADPH <=> L-homoserine zwitterion + NADP(+) | intracellular | 1.1.1.3 | SPNINV200_12070 | -
Succinyl-CoA:L-homoserine O-succinyltransferase | CoA + O-succinyl-L-homoserinate(1-) <=> L-homoserine zwitterion + succinyl-CoA(5-) | intracellular | 2.3.1.46 | SPNINV200_14130 | -
3-Mercaptolactate:NAD+ oxidoreductase | H(+) + NADH(2-) + 3-mercaptopyruvate <=> NAD(+) + 3-Mercaptolactate | intracellular | 1.1.1.27 | SPNINV200_10140 | -
Methylthioadenosine methylthioribohydrolase | adenine + 5-S-methyl-5-thio-alpha-D-ribofuranose <=> 5'-S-methyl-5'-thioadenosine + H2O | intracellular | 3.2.2.16, 3.2.2.9 | SPNINV200_09110 | -
S-adenosylmethioninamine:putrescine 3-aminopropyltransferase | H(+) + spermidine(3+) + 5'-S-methyl-5'-thioadenosine <=> putrescine + S-adenosylmethioninaminium | intracellular | 2.5.1.16 | SPNINV200_08430 | -
S-adenosylmethioninamine:spermidine 3-aminopropyltransferase | H(+) + 5'-S-methyl-5'-thioadenosine + spermine(4+) <=> spermidine(3+) + S-adenosylmethioninaminium | intracellular | 2.5.1.16, 2.5.1.22 | SPNINV200_08430 | -
L-cystathionine L-homocysteine-lyase (deaminating; pyruvate-forming) | H2O + L-cystathionine dizwitterion <=> homocysteine zwitterion + NH4(+) + pyruvate | intracellular | 4.4.1.8 | SPNINV200_13620 | -
5-Methyltetrahydropteroyltri-L-glutamate:L-homocysteine S-methyltransferase | homocysteine zwitterion + 5-methyltetrahydropteroyltri-L-glutamate(4-) <=> tetrahydropteroyltri-L-glutamate(4-) + L-methionine zwitterion | intracellular | 2.1.1.14 | SPNINV200_05180 | -
ATP:L-methionine S-adenosyltransferase | H2O + ATP + L-methionine zwitterion <=> diphosphate(3-) + S-adenosyl-L-methionine + phosphate | intracellular | 2.5.1.6 | SPNINV200_06730 | -
S-Adenosyl-L-methionine:L-homocysteine S-methyltransferase | H(+) + S-adenosyl-L-homocysteine + L-methionine zwitterion <=> homocysteine zwitterion + S-adenosyl-L-methionine | intracellular | 2.1.1.-, 2.1.1.10 | SPNINV200_05180 | -
S-(5-deoxy-D-ribos-5-yl)-L-homocysteine homocysteine-lyase [(4S)-4,5-dihydroxypentan-2,3-dione-forming] | homocysteine zwitterion + (S)-4,5-dihydroxypentane-2,3-dione <=> S-(5-deoxy-D-ribos-5-yl)-L-homocysteine zwitterion | intracellular | 4.4.1.21 | SPNINV200_03060 | -
S-Adenosyl-L-homocysteine homocysteinylribohydrolase | adenine + S-(5-deoxy-D-ribos-5-yl)-L-homocysteine zwitterion <=> S-adenosyl-L-homocysteine + H2O | intracellular | 3.2.2.9 | SPNINV200_09110 | -
O4-succinyl-L-homoserine:hydrogen sulfide S-(3-amino-3-carboxypropyl)transferase | O-succinyl-L-homoserinate(1-) + hydrogen sulfide <=> homocysteine zwitterion + succinate(2-) | intracellular | 2.5.1.-, 2.5.1.48, 4.2.99.9 | SPNINV200_13630 | -
O-acetyl-L-homoserine acetate-lyase (L-homocysteine forming) | H(+) + thioredoxin + trioxidosulfanidosulfate(1-) + O-acetyl-L-homoserine zwitterion <=> homocysteine zwitterion + thioredoxin disulfide + acetate + HSO(3)(-) | intracellular | 2.5.1.49 | SPNINV200_13630 | -
O3-acetyl-L-serine:hydrogen-sulfide 2-amino-2-carboxyethyltransferase | acetate + L-cysteine zwitterion <=> O-acetyl-L-serine zwitterion + hydrogen sulfide | intracellular | 2.5.1.47, 2.5.1.49, 2.5.1.65, 4.2.99.8 | SPNINV200_20190 | -
acetyl-CoA:L-serine O-acetyltransferase | CoA + O-acetyl-L-serine zwitterion <=> acetyl-CoA(4-) + L-serine | intracellular | 2.3.1.30 | SPNINV200_05210 | -
L-Serine hydro-lyase | 2-aminoacrylic acid + H2O <=> L-serine | intracellular | 4.3.1.17 | SPNINV200_00950 or SPNINV200_00960 | -
L-Cysteine hydrogen-sulfide-lyase (deaminating; pyruvate-forming) | H2O + L-cysteine zwitterion <=> H(+) + NH4(+) + pyruvate + hydrogen sulfide | intracellular | 4.1.99.1, 4.4.1.1, 4.4.1.8 | SPNINV200_13620 | -
O-acetyl-L-homoserine:hydrogen sulfide S-(3-amino-3-carboxypropyl)transferase | O-acetyl-L-homoserine zwitterion + hydrogen sulfide <=> homocysteine zwitterion + acetate | intracellular | 2.5.1.49, 4.2.99.10, 4.2.99.8 | SPNINV200_13630 | -
O-Acetyl-L-homoserine succinate-lyase (adding cysteine) | H(+) + acetate + L-cystathionine dizwitterion <=> L-cysteine zwitterion + O-acetyl-L-homoserine zwitterion | intracellular | 2.5.1.48, 2.5.1.49, 4.2.99.9 | SPNINV200_13630 | -
O-Succinyl-L-homoserine succinate-lyase (adding cysteine) | H(+) + succinate(2-) + L-cystathionine dizwitterion <=> L-cysteine zwitterion + O-succinyl-L-homoserinate(1-) | intracellular | 2.5.1.48, 4.2.99.9 | SPNINV200_13630 | -
O-Succinyl-L-homoserine succinate-lyase (deaminating; 2-oxobutanoate-forming) | H(+) + H2O + O-succinyl-L-homoserinate(1-) <=> 2 H(+) + NH4(+) + 2-oxobutanoate + succinate(2-) | intracellular | 2.5.1.48, 4.2.99.9 | SPNINV200_13630 | -
L-Cystine L-Cysteine-lyase (deaminating) | H2O + L-cystine zwitterion <=> NH4(+) + pyruvate + 3-disulfanyl-L-alanine zwitterion | intracellular | 4.4.1.1, 4.4.1.8 | SPNINV200_13620 | -
5-Methyltetrahydrofolate:L-homocysteine S-methyltransferase | L-methionine zwitterion + (6S)-5,6,7,8-tetrahydrofolate <=> homocysteine zwitterion + 5-methyltetrahydrofolate(2-) | intracellular | 2.1.1.13, 2.1.1.14 | SPNINV200_05180 | -
Trimethylaminoacetate:L-homosysteine S-methyltransferase | homocysteine zwitterion + betaine <=> N,N-dimethylglycine zwitterion + L-methionine zwitterion | intracellular | 2.1.1.5 | SPNINV200_05180 | -

Genes: SPNINV200_03750, SPNINV200_09340, SPNINV200_12070, SPNINV200_09110, SPNINV200_08430, SPNINV200_13620, SPNINV200_05180, SPNINV200_06730, SPNINV200_03060, SPNINV200_13630, SPNINV200_20190, SPNINV200_05210, SPNINV200_00950, SPNINV200_00960, SPNINV200_10140, SPNINV200_14130

Subsystem: Cysteine and methionine metabolism